Purine synthesis in Edwardsiella tarda FL6-60
Subsystem of AGORA 1.03 Edwardsiella tarda FL6-60, a genome-scale metabolic model of Edwardsiella tarda FL6-60. It holds 13 reactions and 12 genes.

reaction | equation | compartment | EC | gene rule | PMID
adenylsuccinate lyase | N6-(1,2-Dicarboxyethyl)-AMP <=> AMP + Fumarate | cytosol | 4.3.2.2 | 6666666.59001.peg.1931 | -
adenylosuccinate lyase | (S)-2-[5-Amino-1-(5-phospho-D-ribosyl)imidazole-4-carboxamido]succinate <=> 5-Amino-1-(5-Phospho-D-ribosyl)imidazole-4-carboxamide + Fumarate | cytosol | 4.3.2.2 | 6666666.59001.peg.1931 | -
Phosphoribosylaminoimidazolecarboxamide Formyltransferase | 10-Formyltetrahydrofolate + 5-Amino-1-(5-Phospho-D-ribosyl)imidazole-4-carboxamide <=> 5-Formamido-1-(5-phospho-D-ribosyl)imidazole-4-carboxamide + 5,6,7,8-Tetrahydrofolate | cytosol | 2.1.2.3 | 6666666.59001.peg.157 | -
IMP Cyclohydrolase | H2O + IMP <=> 5-Formamido-1-(5-phospho-D-ribosyl)imidazole-4-carboxamide | cytosol | 2.1.2.3, 3.5.4.10 | 6666666.59001.peg.157 | -
Glutamine Phosphoribosyldiphosphate Amidotransferase | L-glutamine + H2O + 5-Phospho-alpha-D-ribose 1-diphosphate => L-glutamate(1-) + Diphosphate + 5-Phospho-beta-D-ribosylamine | cytosol | 2.4.2.14 | 6666666.59001.peg.2274 | -
phosphoribosylglycinamide synthetase | ATP + Glycine + 5-Phospho-beta-D-ribosylamine => ADP + N1-(5-Phospho-D-ribosyl)glycinamide + H+ + phosphate | cytosol | - | 6666666.59001.peg.156 | -
phosphoribosylglycinamide formyltransferase, irreversible | 10-Formyltetrahydrofolate + N1-(5-Phospho-D-ribosyl)glycinamide => N2-Formyl-N1-(5-phospho-D-ribosyl)glycinamide + H+ + 5,6,7,8-Tetrahydrofolate | cytosol | - | 6666666.59001.peg.1042 or 6666666.59001.peg.1722 | -
Phosphoribosylformylglycinamidine Synthase | ATP + N2-Formyl-N1-(5-phospho-D-ribosyl)glycinamide + L-glutamine + H2O => ADP + 2-(Formamido)-N1-(5-phospho-D-ribosyl)acetamidine + L-glutamate(1-) + H+ + phosphate | cytosol | 6.3.5.3 | 6666666.59001.peg.729 | -
phosphoribosylaminoimidazole synthase | ATP + 2-(Formamido)-N1-(5-phospho-D-ribosyl)acetamidine => ADP + 5-amino-1-(5-phospho-D-ribosyl)imidazole + 2 H+ + phosphate | cytosol | 6.3.3.1 | 6666666.59001.peg.1043 | -
Phosphoribosylaminoimidazole carboxylase | 5-amino-1-(5-phospho-D-ribosyl)imidazole + ATP + Bicarbonate => 5-amino-1-(5-phospho-D-ribosyl)imidazole-4-carboxylate + ADP + H+ + phosphate | cytosol | - | 6666666.59001.peg.2540 and 6666666.59001.peg.2541 | -
phosphoribosylaminoimidazolesuccinocarboxamide synthase | 5-amino-1-(5-phospho-D-ribosyl)imidazole-4-carboxylate + L-aspartate(1-) + ATP => (S)-2-[5-Amino-1-(5-phospho-D-ribosyl)imidazole-4-carboxamido]succinate + ADP + H+ + phosphate | cytosol | 6.3.2.6 | 6666666.59001.peg.1055 | -
GAR transformylase-T | ATP + Formate + N1-(5-Phospho-D-ribosyl)glycinamide => ADP + N2-Formyl-N1-(5-phospho-D-ribosyl)glycinamide + H+ + phosphate | cytosol | 2.1.2, 2.1.2.- | 6666666.59001.peg.1722 | -
Insosine Kinase | ATP + Inosine => ADP + H+ + IMP | cytosol | 2.7.1.73 | 6666666.59001.peg.984 | -